A KEGG organism pathway
Organism: Candidatus Palibaumannia cicadellinicola BGSS (Prokaryotes > Bacteria > other Gammaproteobacteria > Palibaumannia)
Projected from a reference pathway through KEGG orthologs, so not all of it need apply to this organism.
Only part of this genome's gene assignments is listed here.

[Genes]
* IM45_441: Undecaprenyl-phosphate N-acetylglucosaminyl 1-phosphate transferase [K02851; EC 2.7.8.33, 2.7.8.35]

This pathway is O-Antigen repeat unit biosynthesis - Candidatus Palibaumannia cicadellinicola BGSS.
KEGG pathway bcib00542
Class: Metabolism > Glycan biosynthesis and metabolism
